1262778.0 (lanl/friendlyNets): Fatty acid biosynthesis
Organism: Clostridium sp. CAG:169
23 reactions and 9 genes.
The model file names no subsystems; reactions are grouped by the subsystem or pathway that their identifiers have in BiGG, VMH, KEGG or MetaCyc, so a group may be only a fragment of its pathway.

reaction | equation | compartment | EC | gene rule | PMID
(3R)-3-Hydroxybutanoyl-[acyl-carrier-protein] hydro-lyase | (R)-3-Hydroxyoctanoyl-[acyl-carrier protein] <=> (2E)-Octenoyl-[acp] + H2O | cytosol | 2.3.1.85, 2.3.1.86, 4.2.1.58 | CDA61658.1 | -
(3R)-3-Hydroxybutanoyl-[acyl-carrier-protein] hydro-lyase | (R)-3-Hydroxybutanoyl-[acyl-carrier protein] <=> But-2-enoyl-[acyl-carrier protein] + H2O | cytosol | 4.2.1.58 | CDA61658.1 | -
(3R)-3-Hydroxypalmitoyl-[acyl-carrier-protein] hydro-lyase | HMA <=> (2E)-Tetradecenoyl-[acp] + H2O | cytosol | 2.3.1.85, 2.3.1.86, 4.2.1.59 | CDA61658.1 | -
(3R)-3-Hydroxypalmitoyl-[acyl-carrier-protein]:NADP+ oxidoreductase | R-3-hydroxypalmitoyl-acyl-carrierprotein- + NADP <=> 3-oxohexadecanoyl-acp + NADPH | cytosol | 1.1.1.100, 2.3.1.85, 2.3.1.86 | CDA61661.1 | -
(3R)-3-Hydroxydodecanoyl-[acyl-carrier-protein]:NADP+ oxidoreductase | D-3-Hydroxydodecanoyl-[acp] + NADP <=> NADPH + 3-oxododecanoyl-acp | cytosol | 1.1.1.100, 2.3.1.85, 2.3.1.86 | CDA61661.1 | -
(3R)-3-Hydroxydecanoyl-[acyl-carrier-protein]:NADP+ oxidoreductase | (R)-3-Hydroxydecanoyl-[acyl-carrier protein] + NADP <=> 3-oxodecanoyl-acp + NADPH + H+ | cytosol | 1.1.1.100, 2.3.1.85, 2.3.1.86 | CDA61661.1 | -
(3R)-3-Hydroxyhexanoyl-[acyl-carrier-protein]:NADP+ oxidoreductase | D-3-Hydroxyhexanoyl-[acp] + NADP <=> NADPH + 3-Oxohexanoyl-[acp] | cytosol | 1.1.1.100, 2.3.1.85, 2.3.1.86 | CDA61661.1 | -
(3R)-3-Hydroxybutanoyl-[acyl-carrier-protein] hydro-lyase | D-3-Hydroxyhexanoyl-[acp] <=> (2E)-Hexenoyl-[acp] + H2O | cytosol | 2.3.1.85, 2.3.1.86, 4.2.1.58 | CDA61658.1 | -
(3R)-3-Hydroxybutanoyl-[acyl-carrier protein]:NADP+ oxidoreductase | NADP + (R)-3-Hydroxybutanoyl-[acyl-carrier protein] <=> NADPH + Acetoacetyl-ACP | cytosol | 1.1.1.100, 2.3.1.85, 2.3.1.86 | CDA61661.1 | -
(3R)-3-Hydroxytetradecanoyl-[acyl-carrier-protein]:NADP+ oxidoreductase | NADP + HMA <=> NADPH + 3-oxotetradecanoyl-acp | cytosol | 1.1.1.100, 2.3.1.85, 2.3.1.86 | CDA61661.1 | -
(3R)-3-Hydroxybutanoyl-[acyl-carrier-protein] hydro-lyase | D-3-Hydroxydodecanoyl-[acp] <=> (2E)-Dodecenoyl-[acp] + H2O | cytosol | 2.3.1.85, 2.3.1.86, 4.2.1.58 | CDA61658.1 | -
Acetyl-CoA:carbon-dioxide ligase (ADP-forming) | ATP + Acetyl-CoA + H2CO3 => ADP + Phosphate + H+ + Malonyl-CoA | cytosol | 6.4.1.2 | CDA61655.1 or CDA61656.1 | -
Malonyl-CoA:[acyl-carrier-protein] S-malonyltransferase | H+ + Malonyl-CoA + ACP <=> CoA + Malonyl-acyl-carrierprotein- | cytosol | 2.3.1.39, 2.3.1.85, 2.3.1.86 | CDA61662.1 or CDA61664.1 or CDA62380.1 | -
butyryl-[acyl-carrier protein]:malonyl-[acyl-carrier-protein] C-acyltransferase (decarboxylating) | Butyryl-ACP + Malonyl-acyl-carrierprotein- => 3-Oxohexanoyl-[acp] + CO2 + ACP | cytosol | 2.3.1.179, 2.3.1.180, 2.3.1.41 | CDA61660.1 | -
acetyl-CoA:[acyl-carrier-protein] S-acetyltransferase | Acetyl-CoA + ACP <=> CoA + Acetyl-ACP | cytosol | 2.3.1.179, 2.3.1.180, 2.3.1.38 | CDA61664.1 or CDA62380.1 | -
Acyl-[acyl-carrier-protein]:malonyl-[acyl-carrier-protein] C-acyltransferase (decarboxylating) | Acetyl-ACP + Malonyl-acyl-carrierprotein- => CO2 + Acetoacetyl-ACP + ACP | cytosol | 2.3.1.179, 2.3.1.180, 2.3.1.41 | CDA61660.1 | -
hexanoyl-[acyl-carrier protein]:malonyl-[acyl-carrier-protein] C-acyltransferase (decarboxylating) | Hexanoyl-ACP + H+ + Malonyl-acyl-carrierprotein- => 3-oxooctanoyl-acp + CO2 + ACP | cytosol | 2.3.1.179, 2.3.1.180, 2.3.1.41 | CDA61660.1 | -
(3R)-3-Hydroxyoctanoyl-[acyl-carrier-protein]:NADP+ oxidoreductase | NADP + (R)-3-Hydroxyoctanoyl-[acyl-carrier protein] <=> NADPH + H+ + 3-oxooctanoyl-acp | cytosol | 1.1.1.100, 2.3.1.85, 2.3.1.86 | CDA61661.1 | -
FabH | Acetyl-CoA + Malonyl-acyl-carrierprotein- => Acetoacetyl-ACP + CoA + CO2 | cytosol | 2.3.1.180 | CDA61665.1 | -
Decanoyl-[acyl-carrier protein]:malonyl-[acyl-carrier-protein] C-acyltransferase (decarboxylating) | Decanoyl-ACP + Malonyl-acyl-carrierprotein- => 3-oxododecanoyl-acp + CO2 + ACP | cytosol | 2.3.1.179, 2.3.1.180, 2.3.1.41 | CDA61660.1 | -
dodecanoyl-[acyl-carrier-protein]:malonyl-[acyl-carrier-protein] C-acyltransferase (decarboxylating) | Dodecanoyl-ACP + Malonyl-acyl-carrierprotein- => 3-oxotetradecanoyl-acp + CO2 + ACP | cytosol | 2.3.1.179, 2.3.1.180, 2.3.1.41 | CDA61660.1 | -
Tetradecanoyl-[acyl-carrier protein]:malonyl-[acyl-carrier-protein] C-acyltransferase (decarboxylating) | Myristoyl-ACP + Malonyl-acyl-carrierprotein- => CO2 + 3-oxohexadecanoyl-acp + ACP | cytosol | 2.3.1.179, 2.3.1.180, 2.3.1.41 | CDA61660.1 | -
Octanoyl-[acyl-carrier protein]:malonyl-[acyl-carrier-protein] C-acyltransferase (decarboxylating) | Octanoyl-ACP + Malonyl-acyl-carrierprotein- => CO2 + 3-oxodecanoyl-acp + ACP | cytosol | 2.3.1.179, 2.3.1.180, 2.3.1.41 | CDA61660.1 | -

Genes: CDA61658.1, CDA61660.1, CDA61665.1, CDA61661.1, CDA61662.1, CDA61664.1, CDA62380.1, CDA61655.1, CDA61656.1